# Cardiolipin Biosynthesis CL(20:5(5Z,8Z,11Z,14Z,17Z)/16:1(9Z)/14:0/18:0) (SMP0689132)

Organism: Rattus norvegicus
Category: Metabolite Pathway / Metabolic
Propagated by homology from SMP0236563

## Summary
Cardiolipin (CL) is an important component of the inner mitochondrial membrane where it constitutes about 20% of the total lipid composition. It is essential for the optimal function of numerous enzymes that are involved in mitochondrial energy metabolism (Wikipedia). Cardiolipin biosynthesis occurs mainly in the mitochondria, but there also exists an alternative synthesis route for CDP-diacylglycerol that takes place in the endoplasmic reticulum. This second route may supplement this pathway. All membrane-localized enzymes are coloured dark green in the image. First, dihydroxyacetone phosphate (or glycerone phosphate) from glycolysis is used by the cytosolic enzyme glycerol-3-phosphate dehydrogenase [NAD(+)] to synthesize sn-glycerol 3-phosphate. Second, the mitochondrial outer membrane enzyme glycerol-3-phosphate acyltransferase esterifies an acyl-group to the sn-1 position of sn-glycerol 3-phosphate to form 1-acyl-sn-glycerol 3-phosphate (lysophosphatidic acid or LPA). Third, the enzyme 1-acyl-sn-glycerol-3-phosphate acyltransferase converts LPA into phosphatidic acid (PA or 1,2-diacyl-sn-glycerol 3-phosphate) by esterifying an acyl-group to the sn-2 position of the glycerol backbone. PA is then transferred to the inner mitochondrial membrane to continue cardiolipin synthesis. Fourth, magnesium-dependent phosphatidate cytidylyltransferase catalyzes the conversion of PA into CDP-diacylglycerol. Fifth, CDP-diacylglycerol--glycerol-3-phosphate 3-phosphatidyltransferase synthesizes phosphatidylglycerophosphate (PGP). Sixth, phosphatidylglycerophosphatase and protein-tyrosine phosphatase dephosphorylates PGP to form phosphatidylglycerol (PG). Last, cardiolipin synthase catalyzes the synthesis of cardiolipin by transferring a phosphatidyl group from a second CDP-diacylglycerol to PG. It requires a divalent metal cation cofactor.

## References
PMID 15057822, PMID 22673903, PMID 15489334, PMID 15632090